Lactobacillus brevis EW (Tjmoutinho/Lactobacillus): Peptidoglycan biosynthesis
Organism: Levilactobacillus brevis EW
7 reactions and 4 genes.
The model file names no subsystems; reactions are grouped by the subsystem or pathway that their identifiers have in BiGG, VMH, KEGG or MetaCyc, so a group may be only a fragment of its pathway.

- ATP + L-Lysine + UDP-N-acetylmuramoyl-L-alanyl-D-glutamate <=> ADP + Phosphate + H+ + UDP-N-acetylmuramoyl-L-alanyl-D-glutamyl-L-lysine in the cytosol. UDP-N-acetylmuramoyl-L-alanyl-D-glutamate:L-lysine gamma-ligase (ADP-forming) (EC 6.3.2.7), encoded by 1350467_._3_._peg_._416.
- H2O + Bactoprenyl diphosphate => Phosphate + 2 H+ + Undecaprenylphosphate in the cytosol. Undecaprenyl-diphosphate phosphohydrolase (EC 3.6.1.27), no gene assigned.
- Undecaprenylphosphate + UDPMurAc(oyl-L-Ala-D-gamma-Glu-L-Lys-D-Ala-D-Ala) <=> UMP + MurAc(oyl-L-Ala-D-gamma-Glu-L-Lys-D-Ala-D-Ala)-diphospho- undecaprenol in the cytosol. UDPMurAc(oyl-L-Ala-D-gamma-Glu-L-Lys-D-Ala-D-Ala):undecaprenyl-phosphate phospho-N-acetylmuramoyl-pentapeptide-transferase (EC 2.7.8.13), encoded by 1350467_._3_._peg_._2539.
- Undecaprenylphosphate + UDP-N-acetylmuramoyl-L-alanyl-D-glutamyl-6-carboxy-L-lysyl-D-alanyl- D-alanine <=> UMP + Undecaprenyl-diphospho-N-acetylmuramoyl-L-alanyl-D-glutamyl-meso-2-6-diaminopimeloyl-D-alanyl-D-alanine in the cytosol. UDP-N-acetylmuramoyl-L-alanyl-gamma-D-glutamyl-meso-2,6-diaminopimeloyl-D-alanyl-D-alanine:undecaprenyl-phosphate phospho-N-acetylmuramoyl-pentapeptide-transferase (EC 2.7.8.13), encoded by 1350467_._3_._peg_._2539.
- UDP-N-acetylglucosamine + Undecaprenyl-diphospho-N-acetylmuramoyl-L-alanyl-D-glutamyl-meso-2-6-diaminopimeloyl-D-alanyl-D-alanine <=> UDP + Undecaprenyl-diphospho-N-acetylmuramoyl--N-acetylglucosamine-L-ala-D-glu-meso-2-6-diaminopimeloyl-D-ala-D-ala in the cytosol. UDP-N-acetyl-D-glucosamine:undecaprenyl-diphospho-N-acetylmuramoyl-L-alanyl-gamma-D-glutamyl-meso-2,6-diaminopimeloyl-D-alanyl-D-alanine 4-beta-N-acetylglucosaminlytransferase (EC 2.4.1.227), encoded by 1350467_._3_._peg_._2541.
- UDP-N-acetylglucosamine + MurAc(oyl-L-Ala-D-gamma-Glu-L-Lys-D-Ala-D-Ala)-diphospho- undecaprenol <=> UDP + Undecaprenyl-diphospho-N-acetylmuramoyl-(N-acetylglucosamine)-L-alanyl-gamma-D-glutamyl-L-lysyl-D-alanyl-D-alanine in the cytosol. UDP-N-acetyl-D-glucosamine:N-acetyl-alpha-D-muramyl(oyl-L-Ala-gamma-D-Glu-L-Lys-D-Ala-D-Ala)-diphosphoundecaprenol 4-beta-N-acetylglucosaminlytransferase (EC 2.4.1.227), encoded by 1350467_._3_._peg_._2541.
- ATP + NH3 + Undecaprenyl-diphospho-N-acetylmuramoyl-(N-acetylglucosamine)-L-alanyl-gamma-D-glutamyl-L-lysyl-D-alanyl-D-alanine => ADP + Phosphate + H+ + Undecaprenyl-diphospho-N-acetylmuramoyl-(N-acetylglucosamine)-L-alanyl-D-isoglutaminyl-L-lysyl-D-alanyl-D-alanine in the cytosol. Undecaprenyl-diphospho-N-acetylmuramoyl-(N-acetylglucosamine)-L-alanyl-gamma-D-glutamyl-L-lysyl-D-alanyl-D-alanine:ammonia ligase (ADP-forming) (EC 6.3.5.-), encoded by 1350467_._3_._peg_._407.